dTDP-L-rhamnose biosynthesis in Klebsiella oxytoca
Subsystem of Klebsiella_oxytoca_Metacyc (JunGeng/Microbiota-D3), a genome-scale metabolic model of Klebsiella oxytoca. It holds 3 reactions and 5 genes.

1. glucose-1-phosphate thymidylyltransferase;dTDP-glucose pyrophosphorylase, EC 2.7.7.24
   alpha-D-glucopyranose 1-phosphate + H+ + dTTP → dTDP-alpha-D-glucose + diphosphate  (system)
   Genes: WP_004122480.1 or WP_032747344.1

2. dTDP-glucose 4,6-dehydratase;dTDP-D-glucose 4,6-dehydratase;dTDP-glucose-4,6-dehydratase, EC 4.2.1.46
   dTDP-alpha-D-glucose → dTDP-4-dehydro-6-deoxy-alpha-D-glucopyranose + H2O  (system)
   Genes: WP_032747342.1 or WP_047723320.1

3. dTDP-4-dehydro-6-deoxy-alpha-D-glucose 3,5-epimerase;dTDP-4-dehydrorhamnose 3,5-epimerase;dTDP-4-keto-6-deoxyglucose 3,5-epimerase;dTDP-4-dehydro-6-deoxy-glucose-3,5-epimerase;dTDP-alpha-L-rhamnose synthase, EC 5.1.3.13
   dTDP-4-dehydro-6-deoxy-alpha-D-glucopyranose → dTDP-4-dehydro-beta-L-rhamnose  (system)
   Genes: WP_047723323.1